# Glycine, serine and threonine metabolism - Halorubrum sp. CBA1229
KEGG pathway halq00260
Organism: Halorubrum sp. CBA1229 (Prokaryotes > Archaea > Methanobacteriota > Halorubrum)
Derived from the reference map by orthology, which does not show that the pathway is active here.
Class: Metabolism > Amino acid metabolism

Serine is derived from 3-phospho-D-glycerate, an intermediate of glycolysis, and glycine is derived from serine. Threonine is an essential amino acid, which animals cannot synthesize. In bacteria and plants, threonine is derived from aspartate.

## Threonine biosynthesis, aspartate => homoserine => threonine (module M00018, complete in this genome)
Step 1: L-Aspartate => 4-Phospho-L-aspartate. ATP + L-Aspartate <=> ADP + 4-Phospho-L-aspartate (R00480, EC 2.7.2.4). Catalysed by aspartate kinase: Hrr1229_006940.
Step 2: 4-Phospho-L-aspartate => L-Aspartate 4-semialdehyde. L-Aspartate 4-semialdehyde + Orthophosphate + NADP+ <=> 4-Phospho-L-aspartate + NADPH + H+ (R02291, EC 1.2.1.11). Catalysed by aspartate-semialdehyde dehydrogenase: asd (Hrr1229_012715).
Step 3: L-Aspartate 4-semialdehyde <=> L-Homoserine. L-Homoserine + NAD+ <=> L-Aspartate 4-semialdehyde + NADH + H+ (R01773, EC 1.1.1.3). Catalysed by homoserine dehydrogenase: Hrr1229_006145. Alternatively: L-Homoserine + NADP+ <=> L-Aspartate 4-semialdehyde + NADPH + H+ (R01775, EC 1.1.1.3). Catalysed by homoserine dehydrogenase: Hrr1229_006145.
Step 4: L-Homoserine => O-Phospho-L-homoserine. ATP + L-Homoserine <=> ADP + O-Phospho-L-homoserine (R01771, EC 2.7.1.39). Catalysed by homoserine kinase: Hrr1229_010455.
Step 5: O-Phospho-L-homoserine => L-Threonine. O-Phospho-L-homoserine + H2O <=> L-Threonine + Orthophosphate (R01466, EC 4.2.3.1). Catalysed by threonine synthase: Hrr1229_002525, Hrr1229_004870, Hrr1229_007065, Hrr1229_010715.

## Glycine cleavage system (module M00621, complete in this genome)
Step 1: Glycine + Lipoylprotein <=> [Protein]-S8-aminomethyldihydrolipoyllysine + CO2 (R03425, EC 1.4.4.2). Catalysed by glycine cleavage system P protein (glycine dehydrogenase) subunit 1: gcvPA (Hrr1229_013230); glycine cleavage system P protein (glycine dehydrogenase) subunit 2: gcvPB (Hrr1229_013235).
Step 2: [Protein]-S8-aminomethyldihydrolipoyllysine + Tetrahydrofolate <=> Dihydrolipoylprotein + 5,10-Methylenetetrahydrofolate + Ammonia (R04125, EC 2.1.2.10). Catalysed by glycine cleavage system T protein (aminomethyltransferase): Hrr1229_004605, gcvT (Hrr1229_015545).
Step 3: Dihydrolipoylprotein => Lipoylprotein. Dihydrolipoylprotein + NAD+ <=> Lipoylprotein + NADH + H+ (R03815, EC 1.8.1.4). Catalysed by dihydrolipoyl dehydrogenase: lpdA (Hrr1229_006210).
Step 4: From the substrate of step 2: Glycine + Tetrahydrofolate => Ammonia + 5,10-Methylenetetrahydrofolate. Glycine + Tetrahydrofolate + NAD+ <=> 5,10-Methylenetetrahydrofolate + Ammonia + CO2 + NADH + H+ (R01221, EC 1.4.1.27). Catalysed by glycine cleavage system P protein (glycine dehydrogenase) subunit 1: gcvPA; glycine cleavage system P protein (glycine dehydrogenase) subunit 2: gcvPB; dihydrolipoyl dehydrogenase: lpdA; glycine cleavage system T protein (aminomethyltransferase): Hrr1229_004605, gcvT; glycine cleavage system H protein: gcvH (Hrr1229_013225).

## Serine biosynthesis, glycerate-3P => serine (module M00020, partly present)
Step 1: 3-Phospho-D-glycerate <=> 3-Phosphonooxypyruvate. 3-Phospho-D-glycerate + NAD+ <=> 3-Phosphonooxypyruvate + NADH + H+ (R01513, EC 1.1.1.95). Catalysed by D-3-phosphoglycerate dehydrogenase / 2-oxoglutarate reductase: Hrr1229_004545, Hrr1229_007060, Hrr1229_017460.
Step 2: 3-Phosphonooxypyruvate <=> O-Phospho-L-serine. Reaction R04173. No gene is listed for this step.
Step 3: O-Phospho-L-serine => L-Serine. O-Phospho-L-serine + H2O <=> L-Serine + Orthophosphate (R00582, EC 3.1.3.3). Catalysed by phosphoserine phosphatase: serB (Hrr1229_007005).

## Further reactions
L-Aspartate 4-semialdehyde => L-2,4-Diaminobutanoate. L-Glutamate + L-Aspartate 4-semialdehyde <=> 2-Oxoglutarate + L-2,4-Diaminobutanoate (R06977, EC 2.6.1.76). Catalysed by diaminobutyrate-2-oxoglutarate transaminase: Hrr1229_000970.
Glycine <=> L-Serine. 5,10-Methylenetetrahydrofolate + Glycine + H2O <=> Tetrahydrofolate + L-Serine (R00945, EC 2.1.2.1). Catalysed by glycine hydroxymethyltransferase: Hrr1229_009895.
L-Serine => Pyruvate. L-Serine <=> Pyruvate + Ammonia (R00220, EC 4.3.1.19). Catalysed by threonine dehydratase: ilvA (Hrr1229_001015), Hrr1229_004705, Hrr1229_005455.
Ectoine => N(alpha)-Acetyl-L-2,4-diaminobutyrate. Ectoine + H2O <=> N(alpha)-Acetyl-L-2,4-diaminobutyrate (R09800, EC 3.5.4.44). Catalysed by ectoine hydrolase: Hrr1229_000995.
L-Cystathionine <=> L-Cysteine. L-Cystathionine + H2O <=> L-Cysteine + Ammonia + 2-Oxobutanoate (R01001, EC 4.4.1.1). Catalysed by cystathionine gamma-lyase: Hrr1229_000680, Hrr1229_013955.
5-Hydroxyectoine <=> (2S,3S)-2-Acetamido-3-hydroxy-4-aminobutyrate. 5-Hydroxyectoine + H2O <=> (2S,3S)-2-Acetamido-3-hydroxy-4-aminobutyrate (R13638, EC 3.5.4.44). Catalysed by ectoine hydrolase: Hrr1229_000995.
L-Threonine <=> Glycine. L-Threonine <=> Glycine + Acetaldehyde (R00751, EC 4.1.2.48). Catalysed by threonine aldolase: Hrr1229_015355.
Glycine <=> Glyoxylate. Glycine + 2-Oxoglutarate <=> Glyoxylate + L-Glutamate (R00372, EC 2.6.1.44). Catalysed by alanine-glyoxylate transaminase / serine-glyoxylate transaminase / serine-pyruvate transaminase: Hrr1229_015775.
Glycine <=> L-Allothreonine. L-Allothreonine <=> Glycine + Acetaldehyde (R06171, EC 4.1.2.48). Catalysed by threonine aldolase: Hrr1229_015355.
L-Threonine => 2-Oxobutanoate. L-Threonine <=> 2-Oxobutanoate + Ammonia (R00996, EC 4.3.1.19). Catalysed by threonine dehydratase: ilvA, Hrr1229_004705, Hrr1229_005455.
L-Serine <=> Hydroxypyruvate. L-Serine + Pyruvate <=> Hydroxypyruvate + L-Alanine (R00585, EC 2.6.1.51). Catalysed by alanine-glyoxylate transaminase / serine-glyoxylate transaminase / serine-pyruvate transaminase: Hrr1229_015775.
L-Serine <=> Glycine. L-Serine + Glyoxylate <=> Hydroxypyruvate + Glycine (R00588, EC 2.6.1.45). Catalysed by alanine-glyoxylate transaminase / serine-glyoxylate transaminase / serine-pyruvate transaminase: Hrr1229_015775.
L-Serine => L-Tryptophan. L-Serine + Indoleglycerol phosphate <=> L-Tryptophan + D-Glyceraldehyde 3-phosphate + H2O (R02722, EC 4.2.1.20). Catalysed by tryptophan synthase alpha chain: Hrr1229_015390; tryptophan synthase beta chain: trpB (Hrr1229_015395), trpB (Hrr1229_017550).
D-Glycerate => 2-Phospho-D-glycerate. D-Glycerate + ATP <=> 2-Phospho-D-glycerate + ADP (R08572, EC 2.7.1.165). Catalysed by glycerate 2-kinase: Hrr1229_005020, Hrr1229_017495.
2-Phospho-D-glycerate <=> 3-Phospho-D-glycerate (R01518, EC 5.4.2.11, 5.4.2.12). Catalysed by 2,3-bisphosphoglycerate-independent phosphoglycerate mutase: Hrr1229_010160; 2,3-bisphosphoglycerate-dependent phosphoglycerate mutase: Hrr1229_006675.

## Compounds on the reference map, across all species
CO2; Ammonia; Pyruvate; Glycine; Glyoxylate; L-Aspartate; L-Serine; L-Tryptophan; L-Cysteine; Tetrahydrofolate; 2-Oxobutanoate; Choline; 5,10-Methylenetetrahydrofolate; Hydroxypyruvate; L-Threonine; 3-Phospho-D-glycerate; Sarcosine; D-Glycerate; L-Homoserine; Creatine; 5-Aminolevulinate; L-Aspartate 4-semialdehyde; Methylglyoxal; Betaine aldehyde; Guanidinoacetate; 2-Phospho-D-glycerate; Betaine; D-Serine; 1,3-Diaminopropane; O-Phospho-L-serine; N,N-Dimethylglycine; O-Phospho-L-homoserine; [Protein]-S8-aminomethyldihydrolipoyllysine; Aminoacetone; Lipoylprotein; L-Cystathionine; Phosphatidylserine; Dihydrolipoylprotein; 4-Phospho-L-aspartate; (R)-1-Aminopropan-2-ol; 3-Phosphonooxypyruvate; L-2,4-Diaminobutanoate; L-2-Amino-3-oxobutanoic acid; L-Allothreonine; Ectoine; N(gamma)-Acetyldiaminobutyrate; 5-Hydroxyectoine; N(alpha)-Acetyl-L-2,4-diaminobutyrate

## Modules complete in this genome
Threonine biosynthesis, aspartate => homoserine => threonine (M00018)
Glycine cleavage system (M00621)

## Related pathways
Glycolysis / Gluconeogenesis; Citrate cycle (TCA cycle); Purine metabolism; Alanine, aspartate and glutamate metabolism; Cysteine and methionine metabolism; Valine, leucine and isoleucine biosynthesis; Lysine biosynthesis; Arginine and proline metabolism; Cyanoamino acid metabolism; D-Amino acid metabolism; Glycerophospholipid metabolism; Pyruvate metabolism; Glyoxylate and dicarboxylate metabolism; Propanoate metabolism; Methane metabolism; Porphyrin metabolism; Sulfur metabolism
